# DNA replication - Yersinia enterocolitica 2516-87
KEGG pathway yet03030
Organism: Yersinia enterocolitica 2516-87 (Prokaryotes > Bacteria > Enterobacteria > Yersinia)
Genes are placed on KEGG's reference pathway by orthology. The organism may not use every step.
Class: Genetic Information Processing > Replication and repair

Genes:
* holE (CH48_4030): DNA polymerase III subunit theta [K02345; EC 2.7.7.7]
* dnaQ (CH48_682): DNA polymerase III, epsilon subunit [K02342; EC 2.7.7.7]
* dnaE (CH48_719): DNA polymerase III, alpha subunit [K02337; EC 2.7.7.7]
* dnaX (CH48_2744): DNA polymerase III, subunit gamma and tau [K02343; EC 2.7.7.7]
* holB (CH48_4141): DNA polymerase III, delta' subunit [K02341; EC 2.7.7.7]
* holA (CH48_2816): DNA polymerase III, delta subunit [K02340; EC 2.7.7.7]
* holD (CH48_1035): DNA polymerase III subunit psi [K02344; EC 2.7.7.7]
* CH48_1099: DNA polymerase III chi subunit, HolC family protein [K02339; EC 2.7.7.7]
* dnaN (CH48_1634): DNA polymerase III, beta subunit [K02338; EC 2.7.7.7]
* dnaB (CH48_2052): replicative DNA helicase [K02314; EC 5.6.2.3]
* dnaG (CH48_2237): DNA primase [K02316; EC 2.7.7.101]
* ssb (CH48_2058): single-stranded DNA-binding protein [K03111]
* CH48_683: RNase H family protein [K03469; EC 3.1.26.4]
* rnhB (CH48_720): ribonuclease HII [K03470; EC 3.1.26.4]
* polA (CH48_1703): DNA polymerase I [K02335; EC 2.7.7.7]
* ligA (CH48_412): DNA ligase, NAD-dependent [K01972; EC 6.5.1.2]
